A KEGG organism pathway
Organism: Actinobacillus genomosp. 2 (Prokaryotes > Bacteria > other Gammaproteobacteria > Actinobacillus)
Genes are placed on KEGG's reference pathway by orthology. The organism may not use every step.

Reaction sequence 1 (genes listed for only part of it):
1) Pyruvate => (R)-2-Methylmalate. Reaction R07399. No gene is listed for this step.
2) (R)-2-Methylmalate <=> 2-Methylmaleate. (R)-2-Methylmalate <=> 2-Methylmaleate + H2O (R03896, EC 4.2.1.35). Catalysed by 3-isopropylmalate/(R)-2-methylmalate dehydratase large subunit: leuC (NYR60_04835); 3-isopropylmalate/(R)-2-methylmalate dehydratase small subunit: leuD (NYR60_04840).
3) 2-Methylmaleate <=> D-erythro-3-Methylmalate. 2-Methylmaleate + H2O <=> D-erythro-3-Methylmalate (R03898, EC 4.2.1.35). Catalysed by 3-isopropylmalate/(R)-2-methylmalate dehydratase large subunit: leuC; 3-isopropylmalate/(R)-2-methylmalate dehydratase small subunit: leuD.
4) D-erythro-3-Methylmalate <=> 2-Oxobutanoate. 2-Oxobutanoate + CO2 + NADH + H+ <=> D-erythro-3-Methylmalate + NAD+ (R00994, EC 1.1.1.85). Catalysed by 3-isopropylmalate dehydrogenase: leuB (NYR60_02425).

Further reactions:
Pyruvate => (S)-2-Acetolactate. (S)-2-Acetolactate + CO2 <=> 2 Pyruvate (R00226, EC 2.2.1.6). Catalysed by acetolactate synthase I/II/III large subunit: ilvG (NYR60_05120); acetolactate synthase II small subunit: ilvM (NYR60_05125).

This pathway is C5-Branched dibasic acid metabolism - Actinobacillus genomosp. 2.
KEGG pathway agk00660
Class: Metabolism > Carbohydrate metabolism
